AGORA2 Streptococcus sobrinus TCI 28: Folate metabolism
Organism: Streptococcus sobrinus TCI 28
19 reactions and 12 genes.

reaction | equation | compartment | EC | gene rule | PMID
4-amino-4-deoxychorismate synthase | chorismate + L-glutamine => 4-amino-4-deoxychorismate + L-glutamate | cytosol | 2.6.1.85 | K11_RS0103615 or K11_RS0103615 | -
dihydrofolate synthase | ATP + Dihydropteroate + L-glutamate => ADP + 7,8-Dihydrofolate + H+ + phosphate | cytosol | 6.3.2.12 | (K11_RS0100420 or K11_RS0110290) and (K11_RS0110290 or K11_RS0100420) | -
dihydrofolate reductase | 7,8-Dihydrofolate + NADP+ <=> Folate + NADPH | cytosol | 1.5.1.3 | K11_RS0104890 | -
Dihydrofolate Reductase | 7,8-Dihydrofolate + H+ + NADPH <=> NADP+ + 5,6,7,8-Tetrahydrofolate | cytosol | 1.5.1.3 | K11_RS0104890 | -
TetrahydrofolateL-glutamate gamma-ligase (ADP-forming) | ATP + L-glutamate + 5,6,7,8-Tetrahydrofolate => ADP + H+ + phosphate + Tetrahydrofolyl-[Glu](2) | cytosol | 6.3.2.17 | (K11_RS0100420 or K11_RS0110290) and (K11_RS0110290 or K11_RS0100420) | -
Formate-Tetrahydrofolate Ligase | ATP + Formate + 5,6,7,8-Tetrahydrofolate => 10-Formyltetrahydrofolate + ADP + phosphate | cytosol | 6.3.2.17 | K11_RS0100120 | -
Folylpolyglutamate Synthetase (10Fthf) | 10-Formyltetrahydrofolate + ATP + 4 L-glutamate => 10-formyltetrahydrofolate-[Glu](5) + ADP + 3 H2O + H+ + phosphate | cytosol | 6.3.2.17 | (K11_RS0110290 or K11_RS0100420) and (K11_RS0110290 or K11_RS0100420) | -
Methenyltetrahydrofolate Cyclohydrolase | H2O + 5,10-Methenyltetrahydrofolate <=> 10-Formyltetrahydrofolate + H+ | cytosol | 3.5.4.9 | K11_RS0100120 or (K11_RS0101790 and K11_RS0101790) | -
dihydroneopterin aldolase | Dihydroneopterin => 2-Amino-4-hydroxy-6-hydroxymethyl-7,8-dihydropteridine + glycolaldehyde | cytosol | 4.1.2.25 | K11_RS0100405 | -
dihydropteroate synthase | 2-Amino-4-hydroxy-6-hydroxymethyl-7,8-dihydropteridine + 4-Aminobenzoate => Dihydropteroate + H2O | cytosol | 2.5.1.15 | K11_RS0100410 | -
2-amino-4-hydroxy-6-hydroxymethyldihydropteridine diphosphokinase | 2-Amino-4-hydroxy-6-hydroxymethyl-7,8-dihydropteridine + ATP => 2-Amino-4-hydroxy-6-hydroxymethyl-7,8-dihydropteridine diphosphate + AMP + H+ | cytosol | 2.7.6.3 | K11_RS0100400 | -
dihydropteroate synthase | 2-Amino-4-hydroxy-6-hydroxymethyl-7,8-dihydropteridine diphosphate + 4-Aminobenzoate => Dihydropteroate + Diphosphate | cytosol | 2.5.1.15 | K11_RS0100410 | -
5-Formethyltetrahydrofolate Cyclo-Ligase | 5-formyltetrahydrofolate(2-) + ATP => ADP + 5,10-Methenyltetrahydrofolate + phosphate | cytosol | 6.3.3.2 | K11_RS0109110 | -
Methylenetetrahydrofolate Dehydrogenase (NADP) | 5,10-Methylenetetrahydrofolate + NADP+ <=> 5,10-Methenyltetrahydrofolate + NADPH | cytosol | 1.5.1.5 | K11_RS0101790 and K11_RS0101790 | -
methylenetetrahydrofolate reductase NADPH2 | 5-Methyltetrahydrofolate + NADP+ <=> 2 H+ + 5,10-Methylenetetrahydrofolate + NADPH | cytosol | 1.5.1.20 | K11_RS0103120 | -
GTP 7, 8-8, 9-Dihydrolase | GTP + H2O => Formamidopyrimidine nucleoside triphosphate | cytosol | 3.5.4.16 | K11_RS0100415 | -
Formamidopyrimidine Nucleoside Triphosphate 7, 8-8, 9-Dihydrolase | Formamidopyrimidine nucleoside triphosphate + H2O => 2,5-Diaminopyrimidine nucleoside triphosphate + Formate + H+ | cytosol | 3.5.4.16 | K11_RS0100415 | -
GTP 7, 8-8, 9-Dihydrolase | 2,5-Diaminopyrimidine nucleoside triphosphate => 2,5-Diamino-6-(5-triphosphoryl-3,4-trihydroxy-2-oxopentyl)- amino-4-oxopyrimidine | cytosol | 3.5.4.16 | K11_RS0100415 | -
2-Amino-4-Hydroxy-6- (Erythro-1, 2, 3-Trihydroxypropyl) Dihydropteridine Triphosphate 7, 8-8, 9-Dihydrolase | 7,8-dihydroneopterin 3-triphosphate(4-) + H2O => 2,5-Diamino-6-(5-triphosphoryl-3,4-trihydroxy-2-oxopentyl)- amino-4-oxopyrimidine | cytosol | 3.5.4.16 | K11_RS0100415 | -